AGORA2 Escherichia coli KTE161: Peptide metabolism
Organism: Escherichia coli KTE161
18 reactions and 10 genes.

- L-alanyl-L-aspartate + H2O <=> L-alanine + L-aspartate in the cytosol. Hydrolysis of L-alanyl-L-aspartate (EC 3.4.11.23), encoded by (WP_001018194.1 or A31G_RS12520) or A31G_RS14210 or A31G_RS00985 or A31G_RS08230 or A31G_RS11750 or A31G_RS08905 or (WP_000133592.1 or A31G_RS00345) or (A31G_RS08905 or A31G_RS13620). MetaNetX MNXR63966.
- L-alanyl-L-glutamine + H2O <=> L-alanine + L-glutamine in the cytosol. Hydrolysis of L-alanyl-L-glutamine (EC 3.4.11.23), encoded by (WP_001018194.1 or A31G_RS12520) or A31G_RS14210 or A31G_RS00985 or A31G_RS08230 or A31G_RS11750 or A31G_RS08905 or (WP_000133592.1 or A31G_RS00345) or (A31G_RS13620 or A31G_RS08905). MetaNetX MNXR63967.
- L-alanyl-L-glutamate + H2O <=> L-alanine + L-glutamate in the cytosol. Hydrolysis of L-alanyl-L-glutamate (EC 3.4.11.23), encoded by (WP_001018194.1 or A31G_RS12520) or A31G_RS14210 or A31G_RS00985 or A31G_RS08230 or A31G_RS11750 or A31G_RS08905 or (WP_000133592.1 or A31G_RS00345) or (A31G_RS13620 or A31G_RS08905). MetaNetX MNXR46338.
- L-alanylglycine + H2O <=> L-alanine + Glycine in the cytosol. Hydrolysis of L-alanylglycine (EC 3.4.11.23), encoded by (WP_001018194.1 or A31G_RS12520) or A31G_RS14210 or A31G_RS00985 or A31G_RS08230 or A31G_RS11750 or A31G_RS08905 or (WP_000133592.1 or A31G_RS00345) or (A31G_RS13620 or A31G_RS08905). MetaNetX MNXR63968.
- L-alanyl-L-histidine + H2O <=> L-alanine + L-histidine in the cytosol. Hydrolysis of L-alanyl-L-histidine (EC 3.4.11.23), encoded by (A31G_RS12520 or WP_001018194.1) or A31G_RS14210 or A31G_RS00985 or A31G_RS08230 or A31G_RS11750 or A31G_RS08905 or (A31G_RS00345 or WP_000133592.1) or (A31G_RS08905 or A31G_RS13620). MetaNetX MNXR63969.
- L-alanyl-L-leucine + H2O <=> L-alanine + L-leucine in the cytosol. Hydrolysis of L-alanyl-L-leucine (EC 3.4.11.23), encoded by (A31G_RS12520 or WP_001018194.1) or A31G_RS14210 or A31G_RS00985 or A31G_RS08230 or A31G_RS11750 or A31G_RS08905 or (A31G_RS00345 or WP_000133592.1) or (A31G_RS13620 or A31G_RS08905). MetaNetX MNXR14387.
- L-alanyl-L-threonine + H2O <=> L-alanine + L-threonine in the cytosol. Hydrolysis of L-alanyl-L-threonine (EC 3.4.11.23), encoded by (WP_001018194.1 or A31G_RS12520) or A31G_RS14210 or A31G_RS00985 or A31G_RS08230 or A31G_RS11750 or A31G_RS08905 or (WP_000133592.1 or A31G_RS00345) or (A31G_RS08905 or A31G_RS13620). MetaNetX MNXR80879.
- H2O + L-methionyl-L-alanine <=> L-alanine + L-methionine in the cytosol. Hydrolysis of L-methionyl-L-alanine (EC 3.4.11.23), encoded by (WP_001018194.1 or A31G_RS12520) or A31G_RS14210 or A31G_RS00985 or A31G_RS08230 or A31G_RS11750 or A31G_RS08905 or (A31G_RS00345 or WP_000133592.1) or (A31G_RS08905 or A31G_RS13620). MetaNetX MNXR80876.
- Glycyl-L-methionine + H2O <=> Glycine + L-methionine in the cytosol. Hydrolysis of Glycyl-L-methionine (EC 3.4.11.23), encoded by (A31G_RS12520 or WP_001018194.1) or A31G_RS14210 or A31G_RS00985 or A31G_RS08230 or A31G_RS11750 or A31G_RS08905 or (WP_000133592.1 or A31G_RS00345) or (A31G_RS13620 or A31G_RS08905). MetaNetX MNXR63965.
- Glycyl-L-asparagine + H2O <=> L-asparagine + Glycine in the cytosol. Hydrolysis of Glycyl-L-asparagine (EC 3.4.11.23), encoded by (A31G_RS12520 or WP_001018194.1) or A31G_RS14210 or A31G_RS00985 or A31G_RS08230 or A31G_RS11750 or A31G_RS08905 or (A31G_RS00345 or WP_000133592.1) or (A31G_RS13620 or A31G_RS08905). MetaNetX MNXR63971.
- Glycyl-L-aspartate + H2O <=> L-aspartate + Glycine in the cytosol. Hydrolysis of Glycyl-L-aspartate (EC 3.4.11.23), encoded by (A31G_RS12520 or WP_001018194.1) or A31G_RS14210 or A31G_RS00985 or A31G_RS08230 or A31G_RS11750 or A31G_RS08905 or (WP_000133592.1 or A31G_RS00345) or (A31G_RS08905 or A31G_RS13620). MetaNetX MNXR63975.
- Glycyl-L-glutamine + H2O <=> L-glutamine + Glycine in the cytosol. Hydrolysis of Glycyl-L-glutamine (EC 3.4.11.23), encoded by (WP_001018194.1 or A31G_RS12520) or A31G_RS14210 or A31G_RS00985 or A31G_RS08230 or A31G_RS11750 or A31G_RS08905 or (A31G_RS00345 or WP_000133592.1) or (A31G_RS08905 or A31G_RS13620). MetaNetX MNXR63972.
- Glycyl-L-glutamate + H2O <=> L-glutamate + Glycine in the cytosol. Hydrolysis of Glycyl-L-glutamate (EC 3.4.11.23), encoded by (A31G_RS12520 or WP_001018194.1) or A31G_RS14210 or A31G_RS00985 or A31G_RS08230 or A31G_RS11750 or A31G_RS08905 or (A31G_RS00345 or WP_000133592.1) or (A31G_RS08905 or A31G_RS13620). MetaNetX MNXR63973.
- Glycylleucine + H2O <=> Glycine + L-leucine in the cytosol. Hydrolysis of Glycylleucine (EC 3.4.11.2), encoded by (A31G_RS12520 or WP_001018194.1) or A31G_RS14210 or A31G_RS00985 or A31G_RS08230 or A31G_RS11750 or A31G_RS08905 or (A31G_RS00345 or WP_000133592.1) or (A31G_RS13620 or A31G_RS08905). MetaNetX MNXR100349.
- Glycylphenylalanine + H2O <=> Glycine + L-phenylalanine in the cytosol. Hydrolysis of Glycylphenylalanine (EC 3.4.11.2), encoded by (WP_001018194.1 or A31G_RS12520) or A31G_RS14210 or A31G_RS00985 or A31G_RS08230 or A31G_RS11750 or A31G_RS08905 or (WP_000133592.1 or A31G_RS00345) or (A31G_RS13620 or A31G_RS08905). MetaNetX MNXR100357.
- Glycylproline + H2O <=> Glycine + L-proline in the cytosol. Hydrolysis of Prolylglycine (EC 3.4.13.18), encoded by (WP_001018194.1 or A31G_RS12520) or A31G_RS14210 or A31G_RS00985 or A31G_RS08230 or A31G_RS11750 or A31G_RS08905 or (A31G_RS00345 or WP_000133592.1) or (A31G_RS08905 or A31G_RS13620). MetaNetX MNXR100360.
- Glycyl-L-tyrosine + H2O <=> Glycine + L-tyrosine in the cytosol. Hydrolysis of Glycyl-L-tyrosine (EC 3.4.11.23), encoded by (A31G_RS12520 or WP_001018194.1) or A31G_RS14210 or A31G_RS00985 or A31G_RS08230 or A31G_RS11750 or A31G_RS08905 or (A31G_RS00345 or WP_000133592.1) or (A31G_RS13620 or A31G_RS08905). MetaNetX MNXR29607.
- Gly-Cys + H2O => L-cysteine + Glycine in the cytosol. Gly-Cys aminopeptidase, encoded by (A31G_RS12520 or WP_001018194.1) or A31G_RS14210 or A31G_RS00985 or A31G_RS08230 or A31G_RS11750 or A31G_RS08905 or (A31G_RS00345 or WP_000133592.1) or (A31G_RS08905 or A31G_RS13620). MetaNetX MNXR29604.